TETRAHYDROBIOPTERIN METABOLISM in Streptomyces coelicolor A3(2)
Subsystem of iKS1317_legacy (sulheim/iKS1317), a genome-scale metabolic model of Streptomyces coelicolor A3(2). It holds 3 reactions and 1 gene.
The model file names no subsystems; reactions are grouped by the subsystem or pathway that their identifiers have in BiGG, VMH, KEGG or MetaCyc, so a group may be only a fragment of its pathway.

reaction | equation | compartment | EC | gene rule | PMID
GTP cyclohydrolase I | H2O + GTP → Formamidopyrimidine nucleoside triphosphate | cytoplasm | 3.5.4.16 | SCO3403 | -
GTP cyclohydrolase I | 2,5-Diaminopyrimidine nucleoside triphosphate → 2,5-Diamino-6-(5'-triphosphoryl-3',4'-trihydroxy-2'-oxopentyl)- amino-4-oxopyrimidine | cytoplasm | 3.5.4.16 | SCO3403 | -
GTP cyclohydrolase I | 2,5-Diamino-6-(5'-triphosphoryl-3',4'-trihydroxy-2'-oxopentyl)- amino-4-oxopyrimidine → 2-Amino-4-hydroxy-6-(erythro-1,2,3-trihydroxypropyl)dihydropteridine triphosphate + H+ + H2O | cytoplasm | 3.5.4.16 | SCO3403 | -